One subsystem of 423212.4 (emmamglass/PATHGENN), a genome-scale metabolic model of Legionella pneumophila 2300/99 Alcoy: 9 reactions and 12 genes.
The model file names no subsystems; reactions are grouped by the subsystem or pathway that their identifiers have in BiGG, VMH, KEGG or MetaCyc, so a group may be only a fragment of its pathway.
Gene identifiers with a prefix, such as lpm:LP6_0860, appear to be sequence matches in KEGG and can belong to other species.

1. 3-Hydroxypropionyl-CoA hydro-lyase, EC 4.2.1.116, 4.2.1.17
   3-Hydroxypropanoyl-CoA ⇌ Acrylyl-CoA + H2O  (cytosol)
   Genes: lpm:LP6_0860 or lpc:LPC_1023 or dex:HWD60_13890

2. Propanoyl-Coa:(Acceptor) 2,3-Oxidoreductase, EC 1.3.99.3
   Acrylyl-CoA + FADH2 → FAD + Propionyl-CoA  (cytosol)
   Genes: lpc:LPC_2492 or dgi:Desgi_4674

3. L-Aspartate 1-Carboxy-Lyase (Beta-Alanine-Forming), EC 4.1.1.11, 4.1.1.15
   L-Aspartate + H+ → beta-Alanine + CO2  (cytosol)
   Genes: lph:LPV_3302

4. 3-aminopropanal:NAD+ oxidoreductase, EC 1.2.1.-, 1.2.1.19, 1.2.1.3
   3-Aminopropanal + H2O + NAD ⇌ beta-Alanine + NADH + 2 H+  (cytosol)
   Genes: lpf:lpl1304 or bxe:Bxe_A0172

5. Pantoate:Beta-Alanine Ligase (Amp-Forming), EC 6.3.2.1
   Pantoate + ATP + beta-Alanine → PAN + PPi + AMP + 2 H+  (cytosol)
   Genes: lpc:LPC_0477

6. 3-Aminopropanoate:2-oxoglutarate aminotransferase, EC 2.6.1.19, 2.6.1.55
   2-Oxoglutarate + beta-Alanine ⇌ L-Glutamate + 3-Oxopropanoate  (cytosol)
   Genes: lpa:lpa_00427

7. 3-Oxopropanoate:NAD+ oxidoreductase (decarboxylating,, EC 1.2.1.18, 1.2.1.27
   3-Oxopropanoate + NAD + CoA ⇌ NADH + CO2 + Acetyl-CoA  (cytosol)
   Genes: lpc:LPC_0149

8. 3-Oxopropanoate:NADP+ oxidoreductase (decarboxylating,, EC 1.2.1.18
   NADP + CoA + 3-Oxopropanoate ⇌ NADPH + CO2 + Acetyl-CoA  (cytosol)
   Genes: lpc:LPC_0149

9. Primary-Amine Oxidase, EC 1.4.3.21, 1.4.3.22, 1.4.3.6
   1,3-Propanediamine + H2O + O2 → NH3 + H2O2 + 3-Aminopropanal  (cytosol)
   Genes: lpc:LPC_3213

Subsystem: beta-Alanine metabolism